AGORA2 Pseudomonas stutzeri DSM 4166: Ascorbate and aldarate metabolism
Organism: Pseudomonas stutzeri DSM 4166
4 reactions and 6 genes.
Reactions are grouped by the subsystem they have in other AGORA2 strains.

1. galactarate dehydratase, EC 4.2.1.42
   D-Galactarate → 5-Dehydro-4-deoxy-D-glucarate + H2O  (cytoplasm)
   Genes: g.3863.peg.3099 or g.3863.peg.4080 or g.3863.peg.3002

2. 5-Dehydro-4-deoxy-D-glucarate hydro-lyase (decarboxylating), irreversible
   5-Dehydro-4-deoxy-D-glucarate + H+ → 2,5-Dioxopentanoate + CO2 + H2O  (cytoplasm)
   Genes: g.3863.peg.3216

3. glucarate dehydratase, EC 4.2.1.40
   D-glucarate(2-) → 5-Dehydro-4-deoxy-D-glucarate + H2O  (cytoplasm)
   Genes: g.3863.peg.3304 or g.3863.peg.3866

4. D-glucarate hydro-lyase, EC 4.2.1.40
   D-glucarate(2-) → 2-Dehydro-3-deoxy-D-glucarate + H2O  (cytoplasm)
   Genes: g.3863.peg.3866 or g.3863.peg.3304

Genes: g.3863.peg.3216, g.3863.peg.3099, g.3863.peg.4080, g.3863.peg.3002, g.3863.peg.3304, g.3863.peg.3866